Fructose and mannose metabolism in Lactiplantibacillus plantarum ZJ316
Subsystem of 1284663.3 (emmamglass/Bacterial_Pathogens_GENRE_Database), a genome-scale metabolic model of Lactiplantibacillus plantarum ZJ316. It holds 16 reactions and 34 genes.
The model file names no subsystems; reactions are grouped by the subsystem or pathway that their identifiers have in BiGG, VMH, KEGG or MetaCyc, so a group may be only a fragment of its pathway.
Gene identifiers with a prefix, such as lpt:zj316_0159, appear to be sequence matches in KEGG and can belong to other species.

1. D-Glucitol:NAD+ 2-oxidoreductase (rxn00634_c), EC 1.1.1.124, 1.1.1.138, 1.1.1.14
   Sorbitol + NAD <=> NADH + H+ + D-Fructose  (cytosol)
   Genes: lpt:zj316_0159

2. Protein-N(pai)-phosphohistidine:sugar N(pai)-phosphotransferase (rxn06348_c), EC 2.7.1.69
   D-Fructose + Protein N-pros-phosphohistidine <=> D-fructose-1-phosphate + Protein histidine  (cytosol)
   Genes: lpj:JDM1_1754 or lpt:zj316_3065 or vbs:EGM51_02245 or lpl:lp_0587 or lpj:JDM1_2595 or lpj:JDM1_2596

3. Fructose-1-Phosphate Kinase (rxn30019_c), EC 2.7.1.56
   ATP + D-fructose-1-phosphate <=> ADP + H+ + D-fructose-1,6-bisphosphate  (cytosol)
   Genes: lpt:zj316_2099

4. D-Fructose 1-phosphate D-glyceraldehyde-3-phosphate-lyase (rxn38459_c), EC 4.1.2.13
   D-fructose-1-phosphate <=> Glycerone-phosphate + D-Glyceraldehyde  (cytosol)
   Genes: lpl:lp_0330

5. ATP:D-glyceraldehyde 3-phosphotransferase (rxn00780_c), EC 2.7.1.28
   ATP + D-Glyceraldehyde <=> ADP + H+ + Glyceraldehyde3-phosphate  (cytosol)
   Genes: lpt:zj316_0370

6. Protein-N(pai)-phosphohistidine:sugar N(pai)-phosphotransferase (rxn06224_c), EC 2.7.1.69
   D-Mannitol + Protein N-pros-phosphohistidine <=> 1-O-phosphonato-D-mannitol + Protein histidine  (cytosol)
   Genes: dat:HRM2_08670 or lpt:zj316_0433 or lpl:lp_0232

7. Protein-N(pai)-phosphohistidine:sugar N(pai)-phosphotransferase (rxn06983_c), EC 2.7.1.69
   Sorbitol + Protein N-pros-phosphohistidine <=> D-mannitol-1-phosphate + Protein histidine  (cytosol)
   Genes: lpl:lp_3652 or lpl:lp_3654 or lpj:JDM1_1855 or lpt:zj316_0192

8. D-sorbitol-6-phosphate:NAD 2-oxidoreductase (rxn15656_c), EC 1.1.1.140
   NAD + D-mannitol-1-phosphate <=> NADH + H+ + D-fructose-6-phosphate  (cytosol)
   Genes: lpt:zj316_0196

9. D-Mannitol-1-Phosphate:Nad+ 5-Oxidoreductase (rxn15354_c), EC 1.1.1.140
   NAD + D-mannitol-1-phosphate <=> NADH + H+ + 6-O-phosphonato-beta-D-fructofuranose  (cytosol)
   Genes: lpj:JDM1_0217

10. ATP:D-fructose 6-phosphotransferase (rxn32658_c), EC 2.7.1.1, 2.7.1.4
   ATP + D-Fructose <=> ADP + H+ + 6-O-phosphonato-beta-D-fructofuranose  (cytosol)
   Genes: lpl:lp_0184 or lpj:JDM1_2592

11. D-mannose-6-phosphate aldose-ketose-isomerase (rxn32684_c), EC 5.3.1.8
   D-mannose-6-phosphate <=> 6-O-phosphonato-beta-D-fructofuranose  (cytosol)
   Genes: lpj:JDM1_1992

12. Protein-N(pai)-phosphohistidine:sugar N(pai)-phosphotransferase (rxn15351_c), EC 2.7.1.69
   beta-D-Mannose + Protein N-pros-phosphohistidine <=> D-mannose-6-phosphate + Protein histidine  (cytosol)
   Genes: lalw:BTM29_03550 or lpl:lp_0586 or lzh:D1B17_12095 or lpt:zj316_0720 or lpt:zj316_0721 or lpt:zj316_0719

13. beta-D-Fructan fructohydrolase (rxn15088_c), EC 3.2.1.80
   Levan + H2O <=> D-Fructose  (cytosol)
   Genes: lpi:LBPG_02559 or lpap:LBPC_0342 or lca:LSEI_0564

14. D-Mannitol:NAD+ 2-oxidoreductase (rxn00629_c), EC 1.1.1.11, 1.1.1.124, 1.1.1.138
   NAD + D-Mannitol <=> NADH + H+ + D-Fructose  (cytosol)
   Genes: bid:Bind_3797

15. beta-D-mannan hydrolases (rxn15184_c), EC 3.2.1.25
   1,4-beta-D-Mannan + H2O <=> 2 beta-D-Mannose  (cytosol)
   Genes: pswu:SY83_21425

16. Mannose-1-Phosphate Guanylyltransferase (rxn33633_c), EC 2.7.7.13
   D-Mannose1-phosphate + GTP => PPi + GDP-mannose  (cytosol)
   Genes: ful:C4N20_04100

Genes: lpt:zj316_0159, dat:HRM2_08670, lpt:zj316_0433, lpl:lp_0232, lpl:lp_3652, lpl:lp_3654, lpj:JDM1_1855, lpt:zj316_0192, lpj:JDM1_1754, lpt:zj316_3065, vbs:EGM51_02245, lpl:lp_0587, lpj:JDM1_2595, lpj:JDM1_2596, lpl:lp_0184, lpj:JDM1_2592, lpi:LBPG_02559, lpap:LBPC_0342, lca:LSEI_0564, lalw:BTM29_03550, lpl:lp_0586, lzh:D1B17_12095, lpt:zj316_0720, lpt:zj316_0721, lpt:zj316_0719, lpt:zj316_0196, bid:Bind_3797, lpt:zj316_2099, lpj:JDM1_1992, pswu:SY83_21425, lpl:lp_0330, lpt:zj316_0370, lpj:JDM1_0217, ful:C4N20_04100